Metabolic pathways - Psychrobacter sp. DAB_AL43B (part 7 of 7)
KEGG pathway psyc01100
Organism: Psychrobacter sp. DAB_AL43B (Prokaryotes > Bacteria > other Gammaproteobacteria > Psychrobacter)
Projected from a reference pathway through KEGG orthologs, so not all of it need apply to this organism.

Further reactions:
Propanoate <=> Propanoyl-CoA. ATP + Propanoate + CoA <=> AMP + Diphosphate + Propanoyl-CoA (R00925, EC 6.2.1.1, 6.2.1.17). Catalysed by acetyl-CoA synthetase: acsA, DABAL43B_1000; propionyl-CoA synthetase: prpE (DABAL43B_1218).
Propanoate <=> Propanoyl phosphate. ATP + Propanoate <=> ADP + Propanoyl phosphate (R01353, EC 2.7.2.1). Catalysed by acetate kinase: ackA.
myo-Inositol 4-phosphate <=> myo-Inositol. myo-Inositol 4-phosphate + H2O <=> myo-Inositol + Orthophosphate (R01186, EC 3.1.3.25). Catalysed by myo-inositol-1(or 4)-monophosphatase: suhB.
4-Aminobutyraldehyde <=> 4-Aminobutanoate. 4-Aminobutyraldehyde + NADP+ + H2O <=> 4-Aminobutanoate + NADPH + H+ (R01986, EC 1.2.1.3). Catalysed by aldehyde dehydrogenase (NAD+): pchA.
4-Aminobutyraldehyde <=> 4-Aminobutanoate. 4-Aminobutyraldehyde + NAD+ + H2O <=> 4-Aminobutanoate + NADH + H+ (R02549, EC 1.2.1.3). Catalysed by aldehyde dehydrogenase (NAD+): pchA.
Carboxyspermidine <=> Spermidine. Carboxyspermidine <=> Spermidine + CO2 (R09081, EC 4.1.1.96). Catalysed by carboxynorspermidine decarboxylase: nspC.
L-Noradrenaline <=> 3,4-Dihydroxymandelaldehyde. L-Noradrenaline + H2O + Oxygen <=> 3,4-Dihydroxymandelaldehyde + Ammonia + Hydrogen peroxide (R02532, EC 1.4.3.4). Catalysed by monoamine oxidase: DABAL43B_1538, DABAL43B_1710.
3,4-Dihydroxymandelaldehyde <=> L-Adrenaline. L-Adrenaline + H2O + Oxygen <=> 3,4-Dihydroxymandelaldehyde + Methylamine + Hydrogen peroxide (R02919, EC 1.4.3.4). Catalysed by monoamine oxidase: DABAL43B_1538, DABAL43B_1710.
L-Metanephrine <=> 3-Methoxy-4-hydroxyphenylglycolaldehyde. L-Metanephrine + H2O + Oxygen <=> 3-Methoxy-4-hydroxyphenylglycolaldehyde + Hydrogen peroxide + Methylamine (R04894, EC 1.4.3.4). Catalysed by monoamine oxidase: DABAL43B_1538, DABAL43B_1710.
3,4-Dihydroxymandelaldehyde <=> 3,4-Dihydroxyphenylethyleneglycol. 3,4-Dihydroxyphenylethyleneglycol + NAD+ <=> 3,4-Dihydroxymandelaldehyde + NADH + H+ (R04880, EC 1.1.1.1). Catalysed by S-(hydroxymethyl)glutathione dehydrogenase / alcohol dehydrogenase: adhC; alcohol dehydrogenase, propanol-preferring: adh.
L-Normetanephrine <=> 3-Methoxy-4-hydroxyphenylglycolaldehyde. L-Normetanephrine + H2O + Oxygen <=> 3-Methoxy-4-hydroxyphenylglycolaldehyde + Ammonia + Hydrogen peroxide (R04893, EC 1.4.3.4). Catalysed by monoamine oxidase: DABAL43B_1538, DABAL43B_1710.
L-Glutamate 5-semialdehyde <=> L-Glutamate. L-Glutamate 5-semialdehyde + NAD+ + H2O <=> L-Glutamate + NADH + H+ (R00245, EC 1.2.1.88). Catalysed by RHH-type transcriptional regulator, proline utilization regulon repressor / proline dehydrogenase / delta 1-pyrroline-5-carboxylate dehydrogenase: putA.
sn-Glycerol 3-phosphate <=> Glycerone phosphate. sn-Glycerol 3-phosphate + NAD+ <=> Glycerone phosphate + NADH + H+ (R00842, EC 1.1.1.94). Catalysed by glycerol-3-phosphate dehydrogenase (NAD(P)+): gpsA (DABAL43B_1744).
sn-Glycerol 3-phosphate <=> Glycerone phosphate. sn-Glycerol 3-phosphate + NADP+ <=> Glycerone phosphate + NADPH + H+ (R00844, EC 1.1.1.94). Catalysed by glycerol-3-phosphate dehydrogenase (NAD(P)+): gpsA.
sn-Glycerol 3-phosphate <=> Glycerol. ATP + Glycerol <=> ADP + sn-Glycerol 3-phosphate (R00847, EC 2.7.1.30). Catalysed by glycerol kinase: glpK (DABAL43B_1797).
sn-Glycerol 3-phosphate <=> Glycerone phosphate. sn-Glycerol 3-phosphate + FAD <=> Glycerone phosphate + FADH2 (R00848, EC 1.1.5.3). Catalysed by glycerol-3-phosphate dehydrogenase: glpD (DABAL43B_0012).
Acylglycerone phosphate <=> O-Alkylglycerone phosphate. Acylglycerone phosphate + Long-chain alcohol <=> O-Alkylglycerone phosphate + Long-chain acid anion (R04311, EC 2.5.1.26). Catalysed by alkyldihydroxyacetonephosphate synthase: DABAL43B_0013.
1-Organyl-2-lyso-sn-glycero-3-phosphocholine <=> 1-Radyl-2-acyl-sn-glycero-3-phosphocholine. 1-Radyl-2-acyl-sn-glycero-3-phosphocholine + H2O <=> 1-Organyl-2-lyso-sn-glycero-3-phosphocholine + Carboxylate (R07387, EC 3.1.1.4). Catalysed by phospholipase A1/A2: pldA.
1,2-Diacyl-sn-glycerol <=> Phosphatidate. ATP + 1,2-Diacyl-sn-glycerol <=> ADP + Phosphatidate (R02240, EC 2.7.1.107). Catalysed by diacylglycerol kinase (ATP): dgk (DABAL43B_1533), dgkA (DABAL43B_2539).
CDP-diacylglycerol <=> Phosphatidylglycerophosphate. CDP-diacylglycerol + sn-Glycerol 3-phosphate <=> CMP + Phosphatidylglycerophosphate (R01801, EC 2.7.8.5). Catalysed by CDP-diacylglycerol---glycerol-3-phosphate 3-phosphatidyltransferase: pgsA (DABAL43B_0248).
Phosphatidylglycerophosphate <=> Phosphatidylglycerol. Phosphatidylglycerophosphate + H2O <=> Phosphatidylglycerol + Orthophosphate (R02029, EC 3.1.3.27). Catalysed by phosphatidylglycerophosphatase A: pgpA (DABAL43B_2705).
Cardiolipin <=> Phosphatidylglycerol. 2 Phosphatidylglycerol <=> Cardiolipin + Glycerol (R07390, EC 2.7.8.-). Catalysed by cardiolipin synthase A/B: cls1 (DABAL43B_2012), cls3 (DABAL43B_2675).
Cardiolipin <=> Phosphatidylglycerol. Phosphatidylglycerol + Phosphatidylethanolamine <=> Cardiolipin + Ethanolamine (R11062, EC 2.7.8.-). Catalysed by cardiolipin synthase C: ymdC (DABAL43B_0953).
D-Glucose 6-phosphate <=> D-Fructose 6-phosphate (R00771, EC 5.3.1.9). Catalysed by glucose-6-phosphate isomerase: pgi.
Glutathione <=> Cys-Gly. Glutathione + H2O <=> Cys-Gly + L-Glutamate (R00494, EC 3.4.19.13). Catalysed by gamma-glutamyltranspeptidase / glutathione hydrolase: ggt (DABAL43B_1607).
Cys-Gly <=> Glycine + L-Cysteine. Cys-Gly + H2O <=> L-Cysteine + Glycine (R00899, EC 3.4.11.1, 3.4.11.2). Catalysed by leucyl aminopeptidase: pepA (DABAL43B_0058); aminopeptidase N: pepN (DABAL43B_1228).
Glutathione <=> (5-L-Glutamyl)-L-amino acid. Glutathione + L-Amino acid <=> Cys-Gly + (5-L-Glutamyl)-L-amino acid (R01262, EC 2.3.2.2). Catalysed by gamma-glutamyltranspeptidase / glutathione hydrolase: ggt.
Glutathione <=> R-S-Glutathione. RX + Glutathione <=> Halide + R-S-Glutathione (R03522, EC 2.5.1.18). Catalysed by glutathione S-transferase: gstA (DABAL43B_1174), DABAL43B_1202, DABAL43B_1584, gst1 (DABAL43B_2002), gst5 (DABAL43B_2373).
R-S-Glutathione <=> R-S-Cysteinylglycine. R-S-Glutathione + H2O <=> R-S-Cysteinylglycine + L-Glutamate (R03916, EC 2.3.2.2). Catalysed by gamma-glutamyltranspeptidase / glutathione hydrolase: ggt.
R-S-Cysteinylglycine <=> S-Substituted L-cysteine. R-S-Cysteinylglycine + H2O <=> S-Substituted L-cysteine + Glycine (R04951, EC 3.4.11.1, 3.4.11.2). Catalysed by leucyl aminopeptidase: pepA; aminopeptidase N: pepN.
Glutathione disulfide <=> Glutathione. Hydrogen peroxide + 2 Glutathione <=> Glutathione disulfide + 2 H2O (R00274, EC 1.11.1.9). Catalysed by glutathione peroxidase: gpo (DABAL43B_0799).
(R)-2,3-Dihydroxypropane-1-sulfonate <=> (2R)-3-Sulfolactate. (R)-2,3-Dihydroxypropane-1-sulfonate + 2 NAD+ + H2O <=> (2R)-3-Sulfolactate + 2 NADH + 2 H+ (R09545, EC 1.1.1.308). Catalysed by sulfopropanediol 3-dehydrogenase: hisD1 (DABAL43B_1044).
Nitroalkane <=> Nitrite. Ethylnitronate + Oxygen + Reduced FMN <=> Acetaldehyde + Nitrite + FMN + H2O (R00025, EC 1.13.12.16). Catalysed by nitronate monooxygenase: fabK (DABAL43B_0029).
L-Asparagine <=> L-Aspartate. L-Asparagine + H2O <=> L-Aspartate + Ammonia (R00485, EC 3.5.1.1). Catalysed by L-asparaginase: ansA (DABAL43B_1852).
ITP <=> IMP. ITP + H2O <=> IMP + Diphosphate (R00720, EC 3.6.1.66). Catalysed by XTP/dITP diphosphohydrolase: rdgB; nucleoside triphosphate diphosphatase: mazG.
ITP <=> IDP. ATP + IDP <=> ADP + ITP (R00722, EC 2.7.4.6). Catalysed by nucleoside-diphosphate kinase: ndk.
Ethanol <=> Acetaldehyde. Ethanol + NAD+ <=> Acetaldehyde + NADH + H+ (R00754, EC 1.1.1.1). Catalysed by S-(hydroxymethyl)glutathione dehydrogenase / alcohol dehydrogenase: adhC; alcohol dehydrogenase, propanol-preferring: adh.
O-Acetyl-L-homoserine <=> L-Homocysteine. O-Acetyl-L-homoserine + Hydrogen sulfide <=> L-Homocysteine + Acetate (R01287, EC 2.5.1.49). Catalysed by O-acetylhomoserine (thiol)-lyase: DABAL43B_2508.
Acyl-[acyl-carrier protein] <=> trans-2,3-Dehydroacyl-[acyl-carrier protein]. Acyl-[acyl-carrier protein] + NADP+ <=> trans-2,3-Dehydroacyl-[acyl-carrier protein] + NADPH + H+ (R01404, EC 1.3.1.10). Catalysed by enoyl-[acyl-carrier protein] reductase I: fabI.
Cob(I)alamin <=> Cobamide coenzyme. ATP + Cob(I)alamin <=> Triphosphate + Cobamide coenzyme (R01492, EC 2.5.1.17). Catalysed by cob(I)alamin adenosyltransferase: btuR.
Deoxycytidine <=> dCMP. dCMP + H2O <=> Deoxycytidine + Orthophosphate (R01664, EC 3.1.3.5). Catalysed by 5'-nucleotidase: DABAL43B_2571; 5'/3'-nucleotidase: surE.
Pyridoxal <=> Pyridoxamine. Pyridoxamine + H2O + Oxygen <=> Pyridoxal + Ammonia + Hydrogen peroxide (R01710, EC 1.4.3.5). Catalysed by pyridoxamine 5'-phosphate oxidase: pdxH.
Pyridoxal <=> Pyridoxine. Pyridoxine + Oxygen <=> Pyridoxal + Hydrogen peroxide (R01711, EC 1.4.3.5). Catalysed by pyridoxamine 5'-phosphate oxidase: pdxH.
(R)-S-Lactoylglutathione <=> (R)-Lactate. (R)-S-Lactoylglutathione + H2O <=> Glutathione + (R)-Lactate (R01736, EC 3.1.2.6). Catalysed by hydroxyacylglutathione hydrolase: GloB (DABAL43B_1384).
O-Acetyl-L-homoserine <=> L-Homoserine. Acetyl-CoA + L-Homoserine <=> CoA + O-Acetyl-L-homoserine (R01776, EC 2.3.1.31). Catalysed by homoserine O-acetyltransferase/O-succinyltransferase: metX.
O-Acetyl-L-homoserine <=> L-Homocysteine. O-Acetyl-L-homoserine + Thiosulfate + Thioredoxin + H+ <=> L-Homocysteine + Sulfite + Thioredoxin disulfide + Acetate (R02026). Catalysed by O-acetylhomoserine (thiol)-lyase: DABAL43B_2508.
Imidazole-4-acetaldehyde <=> Imidazole-4-acetate. Imidazole-4-acetaldehyde + NAD+ + H2O <=> Imidazole-4-acetate + NADH + H+ (R04065, EC 1.2.1.3). Catalysed by aldehyde dehydrogenase (NAD+): pchA.
N-Methylhistamine <=> Methylimidazole acetaldehyde. N-Methylhistamine + H2O + Oxygen <=> Methylimidazole acetaldehyde + Ammonia + Hydrogen peroxide (R04674, EC 1.4.3.4). Catalysed by monoamine oxidase: DABAL43B_1538, DABAL43B_1710.
Arachidonate <=> Phosphatidylcholine. Phosphatidylcholine + H2O <=> 1-Acyl-sn-glycero-3-phosphocholine + Arachidonate (R01317, EC 3.1.1.4). Catalysed by phospholipase A1/A2: pldA.
Nicotinamide-beta-riboside <=> Nicotinamide D-ribonucleotide. Nicotinamide D-ribonucleotide + H2O <=> Nicotinamide-beta-riboside + Orthophosphate (R02323, EC 3.1.3.5). Catalysed by 5'-nucleotidase: DABAL43B_2571; 5'/3'-nucleotidase: surE.
Nicotinamide D-ribonucleotide <=> NAD+. NAD+ + H2O <=> AMP + Nicotinamide D-ribonucleotide (R00103, EC 3.6.1.22, 3.6.1.9). Catalysed by NAD+ diphosphatase: nudC; nucleoside triphosphate diphosphatase: mazG.
Nicotinamide D-ribonucleotide <=> NAD+. ATP + Nicotinamide D-ribonucleotide <=> Diphosphate + NAD+ (R00137, EC 2.7.7.1, 2.7.7.18). Catalysed by nicotinate-nucleotide adenylyltransferase: nadD; HTH-type transcriptional regulator, transcriptional repressor of NAD biosynthesis genes: nadR1; bifunctional NMN adenylyltransferase/nudix hydrolase: nadR3.
Nicotinamide D-ribonucleotide <=> Nicotinamide. Nicotinamide D-ribonucleotide + Diphosphate <=> Nicotinamide + 5-Phospho-alpha-D-ribose 1-diphosphate (R01271, EC 2.4.2.12). Catalysed by nicotinamide phosphoribosyltransferase: pncB3 (DABAL43B_2513).
Nicotinamide-beta-riboside <=> Nicotinamide D-ribonucleotide. ATP + Nicotinamide-beta-riboside <=> ADP + Nicotinamide D-ribonucleotide (R02324, EC 2.7.1.22). Catalysed by HTH-type transcriptional regulator, transcriptional repressor of NAD biosynthesis genes: nadR1.
Deoxyuridine <=> dUMP. dUMP + H2O <=> Deoxyuridine + Orthophosphate (R02102, EC 3.1.3.5). Catalysed by 5'-nucleotidase: DABAL43B_2571; 5'/3'-nucleotidase: surE.
(R)-S-Lactoylglutathione <=> Methylglyoxal. (R)-S-Lactoylglutathione <=> Glutathione + Methylglyoxal (R02530, EC 4.4.1.5). Catalysed by lactoylglutathione lyase: gloA (DABAL43B_0289).
beta-D-Fructose 6-phosphate <=> alpha-D-Glucose 6-phosphate. alpha-D-Glucose 6-phosphate <=> beta-D-Fructose 6-phosphate (R02740, EC 5.3.1.9). Catalysed by glucose-6-phosphate isomerase: pgi.
3-Oxoacyl-[acyl-carrier protein] <=> (3R)-3-Hydroxyacyl-[acyl-carrier protein]. (3R)-3-Hydroxyacyl-[acyl-carrier protein] + NADP+ <=> 3-Oxoacyl-[acyl-carrier protein] + NADPH + H+ (R02767, EC 1.1.1.100). Catalysed by 3-oxoacyl-[acyl-carrier protein] reductase: fabG1, fabG3, DABAL43B_2467.
(3R)-3-Hydroxyacyl-[acyl-carrier protein] <=> trans-2,3-Dehydroacyl-[acyl-carrier protein]. (3R)-3-Hydroxyacyl-[acyl-carrier protein] <=> trans-2,3-Dehydroacyl-[acyl-carrier protein] + H2O (R10208, EC 4.2.1.59). Catalysed by 3-hydroxyacyl-[acyl-carrier-protein] dehydratase: fabZ.
UDP-N-acetylmuramoyl-L-alanine <=> UDP-N-acetylmuramoyl-L-alanyl-D-glutamate. ATP + UDP-N-acetylmuramoyl-L-alanine + D-Glutamate <=> ADP + Orthophosphate + UDP-N-acetylmuramoyl-L-alanyl-D-glutamate (R02783, EC 6.3.2.9). Catalysed by UDP-N-acetylmuramoylalanine--D-glutamate ligase: murD (DABAL43B_2659).
UDP-N-acetylmuramoyl-L-alanyl-gamma-D-glutamyl-L-lysine <=> UDPMurNAc(oyl-L-Ala-D-gamma-Glu-L-Lys-D-Ala-D-Ala). ATP + UDP-N-acetylmuramoyl-L-alanyl-gamma-D-glutamyl-L-lysine + D-Alanyl-D-alanine <=> ADP + Orthophosphate + UDPMurNAc(oyl-L-Ala-D-gamma-Glu-L-Lys-D-Ala-D-Ala) (R04573, EC 6.3.2.10). Catalysed by UDP-N-acetylmuramoyl-tripeptide--D-alanyl-D-alanine ligase: murF.
UDPMurNAc(oyl-L-Ala-D-gamma-Glu-L-Lys-D-Ala-D-Ala) <=> MurAc(oyl-L-Ala-D-gamma-Glu-L-Lys-D-Ala-D-Ala)-diphospho-undecaprenol. UDPMurNAc(oyl-L-Ala-D-gamma-Glu-L-Lys-D-Ala-D-Ala) + di-trans,poly-cis-Undecaprenyl phosphate <=> UMP + MurAc(oyl-L-Ala-D-gamma-Glu-L-Lys-D-Ala-D-Ala)-diphospho-undecaprenol (R05629, EC 2.7.8.13). Catalysed by phospho-N-acetylmuramoyl-pentapeptide-transferase: mraY.
MurAc(oyl-L-Ala-D-gamma-Glu-L-Lys-D-Ala-D-Ala)-diphospho-undecaprenol <=> Undecaprenyl-diphospho-N-acetylmuramoyl-(N-acetylglucosamine)-L-alanyl-gamma-D-glutamyl-L-lysyl-D-alanyl-D-alanine. MurAc(oyl-L-Ala-D-gamma-Glu-L-Lys-D-Ala-D-Ala)-diphospho-undecaprenol + UDP-N-acetyl-alpha-D-glucosamine <=> Undecaprenyl-diphospho-N-acetylmuramoyl-(N-acetylglucosamine)-L-alanyl-gamma-D-glutamyl-L-lysyl-D-alanyl-D-alanine + UDP (R05662, EC 2.4.1.227). Catalysed by UDP-N-acetylglucosamine--N-acetylmuramyl-(pentapeptide) pyrophosphoryl-undecaprenol N-acetylglucosamine transferase: murG.
XTP <=> Xanthosine 5'-phosphate. XTP + H2O <=> Xanthosine 5'-phosphate + Diphosphate (R02720, EC 3.6.1.66). Catalysed by XTP/dITP diphosphohydrolase: rdgB.
5-Hydroxyindoleacetaldehyde <=> Serotonin. Serotonin + H2O + Oxygen <=> 5-Hydroxyindoleacetaldehyde + Ammonia + Hydrogen peroxide (R02908, EC 1.4.3.4). Catalysed by monoamine oxidase: DABAL43B_1538, DABAL43B_1710.
Pantetheine <=> Pantetheine 4'-phosphate. ATP + Pantetheine <=> ADP + Pantetheine 4'-phosphate (R02971, EC 2.7.1.33). Catalysed by type III pantothenate kinase: coaX.
UDP-N-acetylmuramoyl-L-alanine <=> UDP-N-acetylmuramate. ATP + UDP-N-acetylmuramate + L-Alanine <=> ADP + Orthophosphate + UDP-N-acetylmuramoyl-L-alanine (R03193, EC 6.3.2.8). Catalysed by UDP-N-acetylmuramate--alanine ligase: murC (DABAL43B_2328).
4-Trimethylammoniobutanal <=> 4-Trimethylammoniobutanoate. 4-Trimethylammoniobutanal + NAD+ + H2O <=> 4-Trimethylammoniobutanoate + NADH + H+ (R03283, EC 1.2.1.3). Catalysed by aldehyde dehydrogenase (NAD+): pchA.
2-Carboxy-2,5-dihydro-5-oxofuran-2-acetate <=> 2-Oxo-2,3-dihydrofuran-5-acetate. 2-Carboxy-2,5-dihydro-5-oxofuran-2-acetate <=> 2-Oxo-2,3-dihydrofuran-5-acetate + CO2 (R03470, EC 4.1.1.44). Catalysed by 4-carboxymuconolactone decarboxylase: DABAL43B_0905, DABAL43B_1182.
3'-AMP <=> Adenosine. 3'-AMP + H2O <=> Adenosine + Orthophosphate (R01562, EC 3.1.3.6). Catalysed by 5'/3'-nucleotidase: surE.
3'-UMP <=> Uridine. 3'-UMP + H2O <=> Uridine + Orthophosphate (R01877, EC 3.1.3.6). Catalysed by 5'/3'-nucleotidase: surE.
Cyanate <=> Carbamate. Cyanate + H+ + HCO3- <=> CO2 + Carbamate (R03546, EC 4.2.1.104). Catalysed by cyanate lyase: cynS (DABAL43B_0819).
Carbamate <=> Carbamoyl phosphate. ATP + Carbamate <=> ADP + Carbamoyl phosphate (R01395, EC 6.3.5.5). Catalysed by carbamoyl-phosphate synthase large subunit: carB; carbamoyl-phosphate synthase small subunit: carA.
Linoleate <=> Phosphatidylcholine. Phosphatidylcholine + H2O <=> 1-Acyl-sn-glycero-3-phosphocholine + Linoleate (R07064, EC 3.1.1.4). Catalysed by phospholipase A1/A2: pldA.
Glutaminyl-tRNA <=> L-Glutamine. ATP + L-Glutamine + tRNA(Gln) <=> AMP + Diphosphate + Glutaminyl-tRNA (R03652, EC 6.1.1.18). Catalysed by glutaminyl-tRNA synthetase: glnS (DABAL43B_0769).
Aminoacetone <=> Methylglyoxal. Aminoacetone + H2O + Oxygen <=> Methylglyoxal + Ammonia + Hydrogen peroxide (R02529, EC 1.4.3.4). Catalysed by monoamine oxidase: DABAL43B_1538, DABAL43B_1710.
Phylloquinone <=> Phylloquinol. Phylloquinone + NADH + H+ <=> Phylloquinol + NAD+ (R03816, EC 1.6.5.2). Catalysed by NAD(P)H dehydrogenase (quinone): wrbA, DABAL43B_1712.
Glutaminyl-tRNA <=> L-Glutamyl-tRNA(Gln). Glutaminyl-tRNA + L-Glutamate + Orthophosphate + ADP <=> L-Glutamyl-tRNA(Gln) + L-Glutamine + ATP + H2O (R03905, EC 6.3.5.7). Catalysed by aspartyl-tRNA(Asn)/glutamyl-tRNA(Gln) amidotransferase subunit A: gatA (DABAL43B_0570); aspartyl-tRNA(Asn)/glutamyl-tRNA(Gln) amidotransferase subunit B: gatB (DABAL43B_0569); aspartyl-tRNA(Asn)/glutamyl-tRNA(Gln) amidotransferase subunit C: gatC (DABAL43B_0571).
3'-CMP <=> Cytidine. 3'-CMP + H2O <=> Cytidine + Orthophosphate (R02370, EC 3.1.3.6). Catalysed by 5'/3'-nucleotidase: surE.
3-Hydroxyisovaleryl-CoA <=> 3-Methylcrotonyl-CoA. 3-Hydroxyisovaleryl-CoA <=> 3-Methylcrotonyl-CoA + H2O (R04137, EC 4.2.1.17). Catalysed by 3-hydroxyacyl-CoA dehydrogenase / enoyl-CoA hydratase / 3-hydroxybutyryl-CoA epimerase: DABAL43B_1139, fadB1; 3-hydroxyacyl-CoA dehydrogenase / enoyl-CoA hydratase / 3-hydroxybutyryl-CoA epimerase / enoyl-CoA isomerase: fadB3.
(2S,3S)-3-Hydroxy-2-methylbutanoyl-CoA <=> 2-Methylacetoacetyl-CoA. (2S,3S)-3-Hydroxy-2-methylbutanoyl-CoA + NAD+ <=> 2-Methylacetoacetyl-CoA + NADH + H+ (R04203, EC 1.1.1.35). Catalysed by 3-hydroxyacyl-CoA dehydrogenase / enoyl-CoA hydratase / 3-hydroxybutyryl-CoA epimerase: DABAL43B_1139, fadB1; 3-hydroxyacyl-CoA dehydrogenase / enoyl-CoA hydratase / 3-hydroxybutyryl-CoA epimerase / enoyl-CoA isomerase: fadB3.
(2S,3S)-3-Hydroxy-2-methylbutanoyl-CoA <=> 2-Methylbut-2-enoyl-CoA. (2S,3S)-3-Hydroxy-2-methylbutanoyl-CoA <=> 2-Methylbut-2-enoyl-CoA + H2O (R04204, EC 4.2.1.17). Catalysed by 3-hydroxyacyl-CoA dehydrogenase / enoyl-CoA hydratase / 3-hydroxybutyryl-CoA epimerase: DABAL43B_1139, fadB1; 3-hydroxyacyl-CoA dehydrogenase / enoyl-CoA hydratase / 3-hydroxybutyryl-CoA epimerase / enoyl-CoA isomerase: fadB3.
2-Methylbut-2-enoyl-CoA <=> (S)-2-Methylbutanoyl-CoA. (S)-2-Methylbutanoyl-CoA + Acceptor <=> 2-Methylbut-2-enoyl-CoA + Reduced acceptor (R03172, EC 1.3.8.7). Catalysed by acyl-CoA dehydrogenase: fadE1, DABAL43B_1508, fadE3, fadE5, DABAL43B_1638.
5-Hydroxyindoleacetaldehyde <=> 5-Hydroxyindoleacetate. 5-Hydroxyindoleacetaldehyde + NAD+ + H2O <=> 5-Hydroxyindoleacetate + H+ + NADH (R04903, EC 1.2.1.3). Catalysed by aldehyde dehydrogenase (NAD+): pchA.
5-Hydroxykynurenamine <=> 4,6-Dihydroxyquinoline. 5-Hydroxykynurenamine + H2O + Oxygen <=> 4,6-Dihydroxyquinoline + Ammonia + Hydrogen peroxide + H2O (R04908, EC 1.4.3.4). Catalysed by monoamine oxidase: DABAL43B_1538, DABAL43B_1710.
L-Selenocystathionine <=> Selenohomocysteine. L-Selenocystathionine + H2O <=> Selenohomocysteine + Ammonia + Pyruvate (R04941, EC 4.4.1.13). Catalysed by cysteine-S-conjugate beta-lyase: patB.
Selenohomocysteine <=> L-Selenomethionine. Selenohomocysteine + 5-Methyltetrahydropteroyltri-L-glutamate <=> L-Selenomethionine + Tetrahydropteroyltri-L-glutamate (R09365, EC 2.1.1.13, 2.1.1.14). Catalysed by 5-methyltetrahydrofolate--homocysteine methyltransferase: metH; 5-methyltetrahydropteroyltriglutamate--homocysteine methyltransferase: metE3.
L-Selenomethionine <=> Selenomethionyl-tRNA(Met). ATP + L-Selenomethionine + tRNA(Met) <=> AMP + Diphosphate + Selenomethionyl-tRNA(Met) (R04773, EC 6.1.1.10). Catalysed by methionyl-tRNA synthetase: metG (DABAL43B_1886).
Guanosine 3'-phosphate <=> Guanosine. Guanosine 3'-phosphate + H2O <=> Guanosine + Orthophosphate (R02148, EC 3.1.3.6). Catalysed by 5'/3'-nucleotidase: surE.
trans-3-Chloroacrylic acid <=> trans-3-Chloroallyl aldehyde. trans-3-Chloroallyl aldehyde + H2O <=> trans-3-Chloroacrylic acid + 2 H+ (R05237, EC 1.2.1.3). Catalysed by aldehyde dehydrogenase (NAD+): pchA.
trans-3-Chloroallyl aldehyde <=> trans-3-Chloro-2-propene-1-ol. trans-3-Chloro-2-propene-1-ol + NAD+ <=> trans-3-Chloroallyl aldehyde + NADH + H+ (R05233, EC 1.1.1.1). Catalysed by S-(hydroxymethyl)glutathione dehydrogenase / alcohol dehydrogenase: adhC; alcohol dehydrogenase, propanol-preferring: adh.
cis-3-Chloroacrylic acid <=> cis-3-Chloroallyl aldehyde. cis-3-Chloroallyl aldehyde + H2O <=> cis-3-Chloroacrylic acid + 2 H+ (R05238, EC 1.2.1.3). Catalysed by aldehyde dehydrogenase (NAD+): pchA.
cis-3-Chloroallyl aldehyde <=> cis-3-Chloro-2-propene-1-ol. cis-3-Chloro-2-propene-1-ol + NAD+ <=> cis-3-Chloroallyl aldehyde + NADH + H+ (R05234, EC 1.1.1.1). Catalysed by S-(hydroxymethyl)glutathione dehydrogenase / alcohol dehydrogenase: adhC; alcohol dehydrogenase, propanol-preferring: adh.
Chloroacetic acid <=> Chloroacetaldehyde. Chloroacetaldehyde + NAD+ + H2O <=> Chloroacetic acid + NADH + H+ (R05286, EC 1.2.1.3). Catalysed by aldehyde dehydrogenase (NAD+): pchA.
1-(1-Alkenyl)-sn-glycero-3-phosphoethanolamine <=> O-1-Alk-1-enyl-2-acyl-sn-glycero-3-phosphoethanolamine. O-1-Alk-1-enyl-2-acyl-sn-glycero-3-phosphoethanolamine + H2O <=> 1-(1-Alkenyl)-sn-glycero-3-phosphoethanolamine + Carboxylate (R07379, EC 3.1.1.4). Catalysed by phospholipase A1/A2: pldA.
(R)-Lipoate <=> Lipoyl-AMP. ATP + (R)-Lipoate <=> Diphosphate + Lipoyl-AMP (R07770, EC 6.3.1.20). Catalysed by lipoate---protein ligase: lplA.
Ethanol <=> Acetaldehyde. Ethanol + Ubiquinone <=> Acetaldehyde + Ubiquinol (R09479, EC 1.1.5.5). Catalysed by alcohol dehydrogenase (quinone), cytochrome c subunit: DABAL43B_1894.
L-Allothreonine <=> L-2-Amino-3-oxobutanoic acid. L-Allothreonine + NADP+ <=> L-2-Amino-3-oxobutanoic acid + NADPH + H+ (R10851, EC 1.1.1.381). Catalysed by 3-hydroxy acid dehydrogenase / malonic semialdehyde reductase: DABAL43B_2580.
(S)-2-Aminobutanoate <=> 2-Oxobutanoate. (S)-2-Aminobutanoate + 2-Oxoglutarate <=> 2-Oxobutanoate + L-Glutamate (R10991, EC 2.6.1.42). Catalysed by branched-chain amino acid aminotransferase: ilvE.
(S)-2-Aminobutanoate <=> gamma-L-Glutamyl-L-2-aminobutyrate. ATP + L-Glutamate + (S)-2-Aminobutanoate <=> ADP + Orthophosphate + gamma-L-Glutamyl-L-2-aminobutyrate (R10993, EC 6.3.2.2). Catalysed by glutamate---cysteine ligase: gshA.
gamma-L-Glutamyl-L-2-aminobutyrate <=> Ophthalmate. ATP + gamma-L-Glutamyl-L-2-aminobutyrate + Glycine <=> ADP + Orthophosphate + Ophthalmate (R10994, EC 6.3.2.3). Catalysed by glutathione synthase: gshB.
(R)-Lipoate <=> Enzyme N6-(lipoyl)lysine. ATP + (R)-Lipoate + [Lipoyl-carrier protein]-L-lysine <=> Protein N6-(lipoyl)lysine + AMP + Diphosphate (R11143, EC 6.3.1.20). Catalysed by lipoate---protein ligase: lplA.
H. pylori KDO2-lipid IVA <=> Stearoyl-KDO2-lipid IVA. Octadecanoyl-[acyl-carrier protein] + H. pylori KDO2-lipid IVA <=> Stearoyl-KDO2-lipid IVA + Acyl-carrier protein (R12193, EC 2.3.1.-). Catalysed by Kdo2-lipid IVA lauroyltransferase/acyltransferase: lpxX, DABAL43B_2054.
(R)-Lipoate <=> Lipoylprotein. ATP + (R)-Lipoate + Glycine cleavage system H <=> Lipoylprotein + AMP + Diphosphate (R12433, EC 6.3.1.20). Catalysed by lipoate---protein ligase: lplA.
Dihydrolipoate <=> Dihydrolipoyl-AMP. ATP + Dihydrolipoate <=> Dihydrolipoyl-AMP + Diphosphate (R12434). Catalysed by lipoate---protein ligase: lplA.
2-Aminoethylphosphonate <=> Phosphonoacetaldehyde. 2-Aminoethylphosphonate + Oxygen + H2O <=> Phosphonoacetaldehyde + Ammonia + Hydrogen peroxide (R13389, EC 1.5.3.27). Catalysed by 2-(methylaminoethyl)phosphonate oxidase: DABAL43B_2103.
Acyl-[acyl-carrier protein] + Malonyl-[acyl-carrier protein] <=> 3-Oxoacyl-[acyl-carrier protein] + CO2 + Acyl-carrier protein (R02768, EC 2.3.1.179, 2.3.1.41). Catalysed by 3-oxoacyl-[acyl-carrier-protein] synthase I: fabB; 3-oxoacyl-[acyl-carrier-protein] synthase II: fabF.

Other genes on the map:
ccoN (DABAL43B_0940): cb-type cytochrome c oxidase subunit I [K00404; EC 7.1.1.9]
ccoO (DABAL43B_0939): cb-type cytochrome c oxidase subunit II [K00405]
ccoP (DABAL43B_0937): cb-type cytochrome c oxidase subunit III [K00406]
DABAL43B_0938: cb-type cytochrome c oxidase subunit IV [K00407]
petA (DABAL43B_1872): ubiquinol-cytochrome c reductase iron-sulfur subunit [K00411; EC 7.1.1.8]
petB (DABAL43B_1873): ubiquinol-cytochrome c reductase cytochrome b subunit [K00412]
petC (DABAL43B_1874): ubiquinol-cytochrome c reductase cytochrome c1 subunit [K00413]
OLE1 (DABAL43B_1191): Stearoyl-CoA 9-desaturase [K00507; EC 1.14.19.1]
atpB (DABAL43B_2649): F0F1 ATP synthase subunit A [K02108]
atpF (DABAL43B_2647): F0F1 ATP synthase subunit B [K02109]
atpE (DABAL43B_2648): F-type H+-transporting ATPase subunit c [K02110]
atpA (DABAL43B_2645): F-type H+-transporting ATPase subunit alpha [K02111; EC 7.1.2.2, 7.2.2.1]
atpD (DABAL43B_2643): F-type H+-transporting ATPase subunit beta [K02112; EC 7.1.2.2, 7.2.2.1]
atpH (DABAL43B_2646): F0F1 ATP synthase subunit delta [K02113]
atpC (DABAL43B_2642): F0F1 ATP synthase subunit epsilon [K02114]
atpG (DABAL43B_2644): F0F1 ATP synthase subunit gamma [K02115]
torC (DABAL43B_2070): Cytochrome c-type protein [K03532]
torD (DABAL43B_2068): Chaperone protein torD [K03533]
ftsI (DABAL43B_2680): cell division protein FtsI (penicillin-binding protein 3) [K03587; EC 3.4.16.4]
mtgA (DABAL43B_2165): monofunctional biosynthetic peptidoglycan transglycosylase [K03814; EC 2.4.99.28]
ndh (DABAL43B_1147): NADH dehydrogenase [K03885; EC 1.6.5.9]
mrcB (DABAL43B_1922): penicillin-binding protein 1B [K05365; EC 2.4.99.28, 3.4.16.4]
mrcA (DABAL43B_2480): penicillin-binding protein 1A [K05366; EC 2.4.99.28, 3.4.16.4]
pbpA (DABAL43B_2050): penicillin-binding protein 2 [K05515; EC 3.4.16.4]
dacC1 (DABAL43B_0761): D-alanyl-D-alanine carboxypeptidase [K07258; EC 3.4.16.4]
DABAL43B_0504: D-alanyl-D-alanine carboxypeptidase/D-alanyl-D-alanine-endopeptidase [K07259; EC 3.4.16.4, 3.4.21.-]
DABAL43B_2242: cytochrome c [K08738]

Modules complete in this genome:
Lysine biosynthesis, DAP dehydrogenase pathway, aspartate => lysine (M00526)
Valine/isoleucine biosynthesis, pyruvate => valine / 2-oxobutanoate => isoleucine (M00019)
Serine biosynthesis, glycerate-3P => serine (M00020)
Shikimate pathway, phosphoenolpyruvate + erythrose-4P => chorismate (M00022)
Tryptophan biosynthesis, chorismate => tryptophan (M00023)
Phenylalanine biosynthesis, chorismate => phenylpyruvate => phenylalanine (M00024)
Tetrahydrofolate biosynthesis, GTP => THF (M00126)
Histidine biosynthesis, PRPP => histidine (M00026)
Ornithine biosynthesis, glutamate => ornithine (M00028)
De novo purine biosynthesis, PRPP + glutamine => IMP (M00048)
Adenine ribonucleotide biosynthesis, IMP => ADP,ATP (M00049)
Guanine ribonucleotide biosynthesis, IMP => GDP,GTP (M00050)
Pyrimidine ribonucleotide biosynthesis, UMP => UDP/UTP,CDP/CTP (M00052)
Cytochrome c oxidase, cbb3-type (M00156)
Deoxyribonucleotide biosynthesis, ADP/GDP/CDP/UDP => dATP/dGTP/dCTP/dUTP (M00053)
Tyrosine biosynthesis, chorismate => arogenate => tyrosine (M00040)
beta-Oxidation, acyl-CoA synthesis (M00086)
CMP-KDO biosynthesis, ribulose-5P => CMP-KDO (M00063)
Histidine degradation, histidine => N-formiminoglutamate => glutamate (M00045)
NADH:quinone oxidoreductase, prokaryotes (M00144)
Succinate dehydrogenase, prokaryotes (M00149)
Citrate cycle, first carbon oxidation, oxaloacetate => 2-oxoglutarate (M00010)
Citrate cycle, second carbon oxidation, 2-oxoglutarate => oxaloacetate (M00011)
Glyoxylate cycle (M00012)
PRPP biosynthesis, ribose-5P => PRPP (M00005)
NAD biosynthesis, aspartate => quinolinate => NAD (M00115)
Glutathione biosynthesis, glutamate => glutathione (M00118)
Pentose phosphate pathway, non-oxidative phase, fructose-6P => ribose-5P (M00007)
Citrate cycle (TCA cycle, Krebs cycle) (M00009)
Proline biosynthesis, glutamate => proline (M00015)
Lysine biosynthesis, succinyl-DAP pathway, aspartate => lysine (M00016)
Threonine biosynthesis, aspartate => homoserine => threonine (M00018)
Coenzyme A biosynthesis, pantothenate => CoA (M00120)
Cytochrome bc1 complex respiratory unit (M00151)
Betaine biosynthesis, choline => betaine (M00555)
Glycine cleavage system (M00621)
Isoleucine biosynthesis, threonine => 2-oxobutanoate => isoleucine (M00570)
F-type ATPase, prokaryotes and chloroplasts (M00157)
Phosphate acetyltransferase-acetate kinase pathway, acetyl-CoA => acetate (M00579)
Leucine biosynthesis, 2-oxoisovalerate => 2-oxoisocaproate (M00432)
Fatty acid biosynthesis, elongation (M00083)
CAM (Crassulacean acid metabolism), dark (M00168)
Pyruvate oxidation, pyruvate => acetyl-CoA (M00307)
beta-Oxidation (M00087)
Phosphatidylethanolamine (PE) biosynthesis, PA => PS => PE (M00093)
Arginine biosynthesis, ornithine => arginine (M00844)
Lipoic acid biosynthesis, plants and bacteria, octanoyl-ACP => dihydrolipoyl-E2/H (M00881)
Molybdenum cofactor biosynthesis, GTP => molybdenum cofactor (M00880)
Pyrimidine deoxyribonucleotide biosynthesis, UDP => dTTP (M00938)
Proline degradation, proline => glutamate (M00970)
Guanine ribonucleotide degradation, GMP => Urate (M00959)
UDP-GlcNAc biosynthesis, prokaryotes, Fru-6P => UDP-GlcNAc (M00909)
Adenine ribonucleotide degradation, AMP => Urate (M00958)
UDP-MurNAc biosynthesis, Fru-6P => UDP-MurNAc (M00995)
PreQ1 biosynthesis, GTP => 7-Aminomethyl-7-deazaguanine (M00988)
UDP-MurNAc biosynthesis, anhMurNAc => UDP-MurNAc (M00996)
Methylcitrate cycle (M00982)

Related pathways:
Glycolysis / Gluconeogenesis; Citrate cycle (TCA cycle); Pentose phosphate pathway; Pentose and glucuronate interconversions; Fructose and mannose metabolism; Galactose metabolism; Ascorbate and aldarate metabolism; Fatty acid biosynthesis; Fatty acid degradation; Steroid biosynthesis; Secondary bile acid biosynthesis; Ubiquinone and other terpenoid-quinone biosynthesis; Oxidative phosphorylation; Arginine biosynthesis; Purine metabolism; Pyrimidine metabolism; Alanine, aspartate and glutamate metabolism; Glycine, serine and threonine metabolism; Monobactam biosynthesis; Cysteine and methionine metabolism; Valine, leucine and isoleucine degradation; Valine, leucine and isoleucine biosynthesis; Lysine biosynthesis; Lysine degradation; Arginine and proline metabolism; Carbapenem biosynthesis; Histidine metabolism; Tyrosine metabolism; Phenylalanine metabolism; Benzoate degradation; Tryptophan metabolism; Phenylalanine, tyrosine and tryptophan biosynthesis; Novobiocin biosynthesis; beta-Alanine metabolism; Taurine and hypotaurine metabolism; Selenocompound metabolism; Cyanoamino acid metabolism; D-Amino acid metabolism; Glutathione metabolism; Starch and sucrose metabolism; Amino sugar and nucleotide sugar metabolism; Streptomycin biosynthesis; Polyketide sugar unit biosynthesis; Acarbose and validamycin biosynthesis; Lipopolysaccharide biosynthesis; O-Antigen nucleotide sugar biosynthesis; Exopolysaccharide biosynthesis; Peptidoglycan biosynthesis; Teichoic acid biosynthesis; Glycerolipid metabolism; Inositol phosphate metabolism; Glycerophospholipid metabolism; Ether lipid metabolism; alpha-Linolenic acid metabolism; Pyruvate metabolism; Chloroalkane and chloroalkene degradation; Naphthalene degradation; Aminobenzoate degradation; Glyoxylate and dicarboxylate metabolism; Nitrotoluene degradation; Propanoate metabolism; Styrene degradation; Butanoate metabolism; C5-Branched dibasic acid metabolism; One carbon pool by folate; Methane metabolism; Carbon fixation by Calvin cycle; Other carbon fixation pathways; Thiamine metabolism; Riboflavin metabolism; Vitamin B6 metabolism; Nicotinate and nicotinamide metabolism; Pantothenate and CoA biosynthesis; Biotin metabolism; Lipoic acid metabolism; Folate biosynthesis; Porphyrin metabolism; Terpenoid backbone biosynthesis; Pinene, camphor and geraniol degradation; Nitrogen metabolism; Sulfur metabolism; Caprolactam degradation; Biosynthesis of various plant secondary metabolites; Biosynthesis of unsaturated fatty acids
